filtered-Reactions.tbl (DriesClose/Validation-PaRMMoSaHN): ceramide degradation by alpha-oxidation
Organism: an organism or community that the file does not name
24 reactions and 1 gene.

1. 2,5-dioxopentanoate:NADP+ 5-oxidoreductase, EC 1.2.1.3, 1.1.1.70
   H2O + NADP + 2,5-Dioxopentanoate ⇌ 2 H+ + 2-Oxoglutarate + NADPH  (cytosol)
   Genes: MAHDIM_12250

2. Acetaldehyde:NAD+ oxidoreductase, EC 1.2.1.3, 1.1.1.70
   H2O + NAD + Acetaldehyde → 2 H+ + NADH + Acetate  (cytosol)
   Genes: MAHDIM_12250

3. 3-aminopropanal:NAD+ oxidoreductase, EC 1.2.1.3, 1.1.1.70
   2 H+ + NADH + beta-Alanine ⇌ H2O + NAD + 3-Aminopropanal  (cytosol)
   Genes: MAHDIM_12250

4. D-Glyceraldehyde:NAD+ oxidoreductase, EC 1.2.1.3, 1.1.1.70
   H2O + NAD + D-Glyceraldehyde → 2 H+ + NADH + Glycerate  (cytosol)
   Genes: MAHDIM_12250

5. 4-Aminobutyraldehyde:NAD+ oxidoreductase, EC 1.2.1.3, 1.1.1.70
   H2O + NADP + 4-Aminobutanal → 2 H+ + NADPH + GABA  (cytosol)
   Genes: MAHDIM_12250

6. 4-aminobutanal:NAD+ 1-oxidoreductase, EC 1.2.1.3, 1.1.1.70
   H2O + NAD + 4-Aminobutanal → 2 H+ + NADH + GABA  (cytosol)
   Genes: MAHDIM_12250

7. Indole-3-acetaldehyde:NAD+ oxidoreductase, EC 1.2.1.3, 1.1.1.70
   H2O + NAD + Indoleacetaldehyde ⇌ 2 H+ + NADH + Indoleacetate  (cytosol)
   Genes: MAHDIM_12250

8. 2-Propyn-1-al:NAD+ oxidoreductase, EC 1.2.1.3, 1.1.1.70
   H2O + NAD + 2-Propyn-1-al ⇌ 2 H+ + NADH + Propynoate  (cytosol)
   Genes: MAHDIM_12250

9. D-Glucuronolactone:NAD+ oxidoreductase, EC 1.2.1.3, 1.1.1.70
   2 H2O + NAD + Glucurone → 3 H+ + NADH + D-Glucarate  (cytosol)
   Genes: MAHDIM_12250

10. 4-Trimethylammoniobutanal:NAD+ 1-oxidoreductase, EC 1.2.1.3, 1.1.1.70
   H2O + NAD + 4-Trimethylammoniobutanal ⇌ 2 H+ + NADH + gamma-butyrobetaine  (cytosol)
   Genes: MAHDIM_12250

11. 3,4-Dihydroxyphenylacetaldehyde:NAD+ oxidoreductase, EC 1.2.1.3, 1.1.1.70
   H2O + NAD + Protocatechuatealdehyde ⇌ 2 H+ + NADH + Homoprotocatechuate  (cytosol)
   Genes: MAHDIM_12250

12. (S)-Methylmalonate semialdehyde:NAD+ oxidoreductase, EC 1.2.1.3, 1.1.1.70
   H2O + NAD + 3-Oxo-2-methylpropanoate ⇌ 2 H+ + NADH + Methylmalonate  (cytosol)
   Genes: MAHDIM_12250

13. Imidazole acetaldehyde:NAD+ oxidoreductase, EC 1.2.1.3, 1.1.1.70
   H2O + NAD + Imidazole acetaldehyde ⇌ 2 H+ + NADH + 4-Imidazoleacetate  (cytosol)
   Genes: MAHDIM_12250

14. 3alpha,7alpha-Dihydroxy-5beta-cholestan-26-al:NAD+ oxidoreductase, EC 1.2.1.3, 1.1.1.70
   H2O + NAD + 3alpha,7alpha-Dihydroxy-5beta-cholestan-26-al ⇌ 2 H+ + NADH + 3alpha,7alpha-Dihydroxy-5beta-cholestanate  (cytosol)
   Genes: MAHDIM_12250

15. 3,4-Dihydroxymandelaldehyde:NAD+ oxidoreductase, EC 1.2.1.3, 1.1.1.70
   H2O + NAD + 3,4-Dihydroxymandelaldehyde ⇌ 2 H+ + NADH + Dihydroxymandelic acid  (cytosol)
   Genes: MAHDIM_12250

16. 3-Methoxy-4-hydroxyphenylglycolaldehyde:NAD+ oxidoreductase, EC 1.2.1.3, 1.1.1.70
   H2O + NAD + 3-Methoxy-4-hydroxyphenylglycolaldehyde ⇌ 2 H+ + NADH + Vanillylmandelic acid  (cytosol)
   Genes: MAHDIM_12250

17. 5-Hydroxyindoleacetaldehyde:NAD+ oxidoreductase, EC 1.2.1.3, 1.1.1.70
   H2O + NAD + 5-Hydroxyindoleacetaldehyde ⇌ 2 H+ + NADH + 5-Hydroxyindoleacetate  (cytosol)
   Genes: MAHDIM_12250

18. N4-Acetylaminobutanal:NAD+ oxidoreductase, EC 1.2.1.3, 1.1.1.70
   H2O + NAD + N4-Acetylaminobutanal ⇌ 2 H+ + NADH + 4-Acetamidobutanoate  (cytosol)
   Genes: MAHDIM_12250

19. Chloroacetaldehyde:NAD+ oxidoreductase, EC 1.2.1.3, 1.1.1.70
   H2O + NAD + 2-Chloroethanal ⇌ 2 H+ + NADH + Chloroacetic acid  (cytosol)
   Genes: MAHDIM_12250

20. Aldehyde:NAD+ oxidoreductase, EC 1.2.1.3, 1.1.1.70
   H2O + NAD + Perillaldehyde ⇌ 2 H+ + NADH + Perillic acid  (cytosol)
   Genes: MAHDIM_12250

21. 1-octanal dehydrogenase (NAD+), EC 1.2.1.3, 1.1.1.70
   H2O + NAD + octanal ⇌ 2 H+ + NADH + octanoate  (cytosol)
   Genes: MAHDIM_12250

22. aldehyde dehydrogenase, putative / antiquitin, putative, EC 1.2.1.3, 1.1.1.70
   H2O + NADP + Acetaldehyde → 2 H+ + NADPH + Acetate  (cytosol)
   Genes: MAHDIM_12250

23. 3-Butyn-1-al:NAD+ oxidoreductase, EC 1.2.1.3, 1.1.1.70
   H2O + NAD + 3-Butyn-1-al ⇌ 2 H+ + NADH + 3-Butynoate  (cytosol)
   Genes: MAHDIM_12250

24. ALDEHYDE DEHYDROGENASE, EC 1.2.1.3, 1.1.1.70
   H2O + NAD + 2-Oxopropanal → 2 H+ + Pyruvate + NADH  (cytosol)
   Genes: MAHDIM_12250